Transport of unknown mechanism in an organism or community that the file does not name
Subsystem of SRR9220388.asm1 (Gibbons-Lab/2021_microbiome_course_data), a genome-scale metabolic model of an organism or community that the file does not name. It holds 4 reactions and 1 gene.
The model file names no subsystems; reactions are grouped by the subsystem or pathway that their identifiers have in BiGG, VMH, KEGG or MetaCyc, so a group may be only a fragment of its pathway.

1. Acetamide transport, extracellular (ADtr)
   Acetamide [extracellular space] => Acetamide [cytosol]
   MetaNetX MNXR95496

2. Release of biotin across the basolatral membrane (BTNTe)
   Biotin [cytosol] <=> Biotin [extracellular space]
   Rhea 28458, 28459; MetaNetX MNXR96333

3. IBTOLt
   Isobutanol [cytosol] => Isobutanol [extracellular space]

4. Inorganic phosphate exchange, diffusion (PIt)
   Phosphate [cytosol] => Phosphate [extracellular space]
   Genes: k141_2889_23
   Rhea 32823, 32824; MetaNetX MNXR102871